# Glycerophospholipid metabolism - Pseudomonas putida BIRD-1
KEGG pathway ppb00564
Organism: Pseudomonas putida BIRD-1 (Prokaryotes > Bacteria > other Gammaproteobacteria > Pseudomonas)
Projected from a reference pathway through KEGG orthologs, so not all of it need apply to this organism.
Class: Metabolism > Lipid metabolism

Phosphatidylethanolamine (PE) biosynthesis, PA => PS => PE (module M00093, complete in this genome)
1) Phosphatidate => CDP-diacylglycerol. CTP + Phosphatidate <=> Diphosphate + CDP-diacylglycerol (R01799, EC 2.7.7.41). Catalysed by phosphatidate cytidylyltransferase: PPUBIRD1_4019.
2) CDP-diacylglycerol => Phosphatidylserine. CDP-diacylglycerol + L-Serine <=> CMP + Phosphatidylserine (R01800, EC 2.7.8.8). Catalysed by CDP-diacylglycerol---serine O-phosphatidyltransferase: pssA (PPUBIRD1_2064); CDP-diacylglycerol---serine O-phosphatidyltransferase: PPUBIRD1_0776, pssA_2 (PPUBIRD1_4377).
3) Phosphatidylserine => Phosphatidylethanolamine. Phosphatidylserine <=> Phosphatidylethanolamine + CO2 (R02055, EC 4.1.1.65). Catalysed by phosphatidylserine decarboxylase: psd (PPUBIRD1_4695).

Further reactions
  1,2-Diacyl-sn-glycerol => Phosphatidate. ATP + 1,2-Diacyl-sn-glycerol <=> ADP + Phosphatidate (R02240, EC 2.7.1.107). Catalysed by diacylglycerol kinase (ATP): dgkA (PPUBIRD1_3980).
  sn-Glycero-3-phosphocholine => sn-Glycerol 3-phosphate + Choline. sn-Glycero-3-phosphocholine + H2O <=> Choline + sn-Glycerol 3-phosphate (R01030, EC 3.1.4.46). Catalysed by glycerophosphoryl diester phosphodiesterase: PPUBIRD1_3502.
  sn-Glycerol 3-phosphate <=> Glycerone phosphate. sn-Glycerol 3-phosphate + NAD+ <=> Glycerone phosphate + NADH + H+ (R00842, EC 1.1.1.94). Catalysed by glycerol-3-phosphate dehydrogenase (NAD(P)+): gpsA (PPUBIRD1_1682).
  1-Acyl-sn-glycerol 3-phosphate => Phosphatidate. Phosphatidate + CoA <=> 1-Acyl-sn-glycerol 3-phosphate + Acyl-CoA (R02241, EC 2.3.1.51). Catalysed by 1-acyl-sn-glycerol-3-phosphate acyltransferase: PPUBIRD1_0087, plsC (PPUBIRD1_3767).
  sn-Glycerol 3-phosphate <=> Glycerone phosphate. sn-Glycerol 3-phosphate + NADP+ <=> Glycerone phosphate + NADPH + H+ (R00844, EC 1.1.1.94). Catalysed by glycerol-3-phosphate dehydrogenase (NAD(P)+): gpsA.
  sn-Glycerol 3-phosphate <=> Glycerone phosphate. sn-Glycerol 3-phosphate + FAD <=> Glycerone phosphate + FADH2 (R00848, EC 1.1.5.3). Catalysed by glycerol-3-phosphate dehydrogenase: glpD (PPUBIRD1_1123).
  sn-Glycerol 3-phosphate => 1-Acyl-sn-glycerol 3-phosphate. sn-Glycerol 3-phosphate + Acyl-CoA <=> 1-Acyl-sn-glycerol 3-phosphate + CoA (R00851, EC 2.3.1.15). Catalysed by glycerol-3-phosphate O-acyltransferase: plsB (PPUBIRD1_4040).
  sn-Glycerol 3-phosphate => 1-Acyl-sn-glycerol 3-phosphate. Acyl phosphate + sn-Glycerol 3-phosphate <=> 1-Acyl-sn-glycerol 3-phosphate + Orthophosphate (R12241, EC 2.3.1.275). Catalysed by acyl phosphate:glycerol-3-phosphate acyltransferase: PPUBIRD1_0429.
  Ethanolamine <=> Acetaldehyde. Ethanolamine <=> Acetaldehyde + Ammonia (R00749, EC 4.3.1.7). Catalysed by ethanolamine ammonia-lyase large subunit: PPUBIRD1_0592; ethanolamine ammonia-lyase small subunit: PPUBIRD1_0591.
  sn-Glycero-3-phosphoethanolamine => Ethanolamine + sn-Glycerol 3-phosphate. sn-Glycero-3-phosphoethanolamine + H2O <=> Ethanolamine + sn-Glycerol 3-phosphate (R01470, EC 3.1.4.46). Catalysed by glycerophosphoryl diester phosphodiesterase: PPUBIRD1_3502.
  CDP-diacylglycerol => Phosphatidylglycerophosphate. CDP-diacylglycerol + sn-Glycerol 3-phosphate <=> CMP + Phosphatidylglycerophosphate (R01801, EC 2.7.8.5). Catalysed by CDP-diacylglycerol---glycerol-3-phosphate 3-phosphatidyltransferase: PPUBIRD1_1753.
  Phosphatidylglycerophosphate => Phosphatidylglycerol. Phosphatidylglycerophosphate + H2O <=> Phosphatidylglycerol + Orthophosphate (R02029, EC 3.1.3.27). Catalysed by phosphatidylglycerophosphatase A: pgpA (PPUBIRD1_0561).
  Phosphatidylglycerol => Cardiolipin. 2 Phosphatidylglycerol <=> Cardiolipin + Glycerol (R07390, EC 2.7.8.-). Catalysed by cardiolipin synthase A/B: cls (PPUBIRD1_0034), PPUBIRD1_2510, PPUBIRD1_0943.
  Phosphatidylglycerol => Cardiolipin. Phosphatidylglycerol + Phosphatidylethanolamine <=> Cardiolipin + Ethanolamine (R11062, EC 2.7.8.-). Catalysed by cardiolipin synthase C: PPUBIRD1_5070.

Modules complete in this genome
  Phosphatidylethanolamine (PE) biosynthesis, PA => PS => PE (M00093)
